Cardiolipin Biosynthesis CL(10:0/i-24:0/a-25:0/a-25:0) (SMP0606022)

Organism: Rattus norvegicus
Category: Metabolite Pathway / Metabolic
Propagated by homology from SMP0182414

Description
Cardiolipin (CL) is an important component of the inner mitochondrial membrane where it constitutes about 20% of the total lipid composition. It is essential for the optimal function of numerous enzymes that are involved in mitochondrial energy metabolism (Wikipedia). Cardiolipin biosynthesis occurs mainly in the mitochondria, but there also exists an alternative synthesis route for CDP-diacylglycerol that takes place in the endoplasmic reticulum. This second route may supplement this pathway. All membrane-localized enzymes are coloured dark green in the image. First, dihydroxyacetone phosphate (or glycerone phosphate) from glycolysis is used by the cytosolic enzyme glycerol-3-phosphate dehydrogenase [NAD(+)] to synthesize sn-glycerol 3-phosphate. Second, the mitochondrial outer membrane enzyme glycerol-3-phosphate acyltransferase esterifies an acyl-group to the sn-1 position of sn-glycerol 3-phosphate to form 1-acyl-sn-glycerol 3-phosphate (lysophosphatidic acid or LPA). Third, the enzyme 1-acyl-sn-glycerol-3-phosphate acyltransferase converts LPA into phosphatidic acid (PA or 1,2-diacyl-sn-glycerol 3-phosphate) by esterifying an acyl-group to the sn-2 position of the glycerol backbone. PA is then transferred to the inner mitochondrial membrane to continue cardiolipin synthesis. Fourth, magnesium-dependent phosphatidate cytidylyltransferase catalyzes the conversion of PA into CDP-diacylglycerol. Fifth, CDP-diacylglycerol--glycerol-3-phosphate 3-phosphatidyltransferase synthesizes phosphatidylglycerophosphate (PGP). Sixth, phosphatidylglycerophosphatase and protein-tyrosine phosphatase dephosphorylates PGP to form phosphatidylglycerol (PG). Last, cardiolipin synthase catalyzes the synthesis of cardiolipin by transferring a phosphatidyl group from a second CDP-diacylglycerol to PG. It requires a divalent metal cation cofactor.

References
PMID 15057822, PMID 22673903, PMID 15489334, PMID 15632090